Path2Models BMID000000141494: Reactions with no subsystem (part 5 of 6)
Organism: Geobacillus thermodenitrificans (strain NG80-2)
834 reactions and 580 genes.

566. MNXR20969_i, EC 1.1.1.100
   H(+) + a 3-oxo-cis-Δ9-hexadecenoyl-[acp] + NADPH <=> a 3R-hydroxy cis Δ9-hexadecenoyl-[acp] + NADP(+)  (intracellular)
   Genes: MetaCyc_GIXT_1114_MONOMER or MetaCyc_GIXT_1213_MONOMER or MetaCyc_GIXT_2755_MONOMER

567. MNXR20970_i, EC 4.2.1.59
   a 3R-hydroxy cis Δ9-hexadecenoyl-[acp] <=> a trans-Δ3-cis-Δ9-hexadecenoyl-[acp] + H2O  (intracellular)

568. MNXR62742_i, EC 1.1.1.100
   H(+) + NADPH + a 3-oxo-docosapentaenoyl [acp] <=> NADP(+) + 3R-hydroxy-docosapentaenoyl [acp]  (intracellular)
   Genes: MetaCyc_GIXT_647_MONOMER or MetaCyc_GIXT_1114_MONOMER or MetaCyc_GIXT_1213_MONOMER or MetaCyc_GIXT_1239_MONOMER or MetaCyc_GIXT_1428_MONOMER or MetaCyc_GIXT_1519_MONOMER or MetaCyc_GIXT_2755_MONOMER

569. MNXR64056_i, EC 1.1.1.100
   H(+) + a cis,cis-delta7,25-3-oxo-C44:2-[acp] + NADPH <=> a cis,cis-delta7,25-3-hydroxyC44:2-[acp] + NADP(+)  (intracellular)
   Genes: MetaCyc_GIXT_960_MONOMER or MetaCyc_GIXT_1602_MONOMER or MetaCyc_GIXT_2108_MONOMER or MetaCyc_GIXT_1114_MONOMER or MetaCyc_GIXT_1213_MONOMER or MetaCyc_GIXT_2755_MONOMER

570. MNXR64017_i, EC 1.1.1.100
   H(+) + a cis,cis-delta15,33-3-oxo-C52:2-[acp] + NADPH <=> a cis,cis-delta15,33-3-hydroxy C52:2-[acp] + NADP(+)  (intracellular)
   Genes: MetaCyc_GIXT_960_MONOMER or MetaCyc_GIXT_1602_MONOMER or MetaCyc_GIXT_2108_MONOMER or MetaCyc_GIXT_1114_MONOMER or MetaCyc_GIXT_1213_MONOMER or MetaCyc_GIXT_2755_MONOMER

571. MNXR64024_i, EC 1.1.1.100
   H(+) + a cis,cis-delta5,23-3-oxo-C42:2-[acp] + NADPH <=> a cis,cis-delta5,23-3-hydroxyC42:2-[acp] + NADP(+)  (intracellular)
   Genes: MetaCyc_GIXT_960_MONOMER or MetaCyc_GIXT_1602_MONOMER or MetaCyc_GIXT_2108_MONOMER or MetaCyc_GIXT_1114_MONOMER or MetaCyc_GIXT_1213_MONOMER or MetaCyc_GIXT_2755_MONOMER

572. MNXR24442_i, EC 1.1.1.100
   NADPH + a 3-oxo-behenoyl-[acp] <=> NADP(+) + a (R)-3-hydroxybehenoyl-[acp]  (intracellular)
   Genes: MetaCyc_GIXT_1114_MONOMER or MetaCyc_GIXT_1213_MONOMER or MetaCyc_GIXT_2755_MONOMER or MetaCyc_GIXT_960_MONOMER or MetaCyc_GIXT_1602_MONOMER or MetaCyc_GIXT_2108_MONOMER

573. MNXR24505_i, EC 4.2.1.-
   H2O + a trans-docos-2-enoyl-[acp] <=> a (R)-3-hydroxybehenoyl-[acp]  (intracellular)

574. MNXR19616_i, EC 1.1.1.100
   H(+) + NADPH + a 3-oxoacyl-[acp] <=> NADP(+) + a (3R)-3-hydroxyacyl-[acyl-carrier protein]  (intracellular)
   Genes: MetaCyc_GIXT_960_MONOMER or MetaCyc_GIXT_1602_MONOMER or MetaCyc_GIXT_2108_MONOMER or MetaCyc_GIXT_647_MONOMER or MetaCyc_GIXT_1114_MONOMER or MetaCyc_GIXT_1213_MONOMER or MetaCyc_GIXT_1239_MONOMER or MetaCyc_GIXT_1428_MONOMER or MetaCyc_GIXT_1519_MONOMER or MetaCyc_GIXT_2755_MONOMER

575. MNXR19611_i, EC 4.2.1.59
   H2O + a trans-2-enoyl-[acyl-carrier protein] <=> a (3R)-3-hydroxyacyl-[acyl-carrier protein]  (intracellular)
   Genes: MetaCyc_GIXT_647_MONOMER or MetaCyc_GIXT_1239_MONOMER or MetaCyc_GIXT_1428_MONOMER or MetaCyc_GIXT_1519_MONOMER

576. MNXR21510_i, EC 1.1.1.100
   H(+) + a 3-oxo-pimelyl-[acp] methyl ester + NADPH <=> a 3R-hydroxypimelyl-[acp] methyl ester + NADP(+)  (intracellular)
   Genes: MetaCyc_GIXT_960_MONOMER or MetaCyc_GIXT_1602_MONOMER or MetaCyc_GIXT_2108_MONOMER

577. MNXR64040_i, EC 1.1.1.100
   H(+) + a cis,cis-delta7,19-3-oxo-C38:2-[acp] + NADPH <=> a cis,cis-delta7,19-3-hydroxyC38:2-[acp] + NADP(+)  (intracellular)
   Genes: MetaCyc_GIXT_960_MONOMER or MetaCyc_GIXT_1602_MONOMER or MetaCyc_GIXT_2108_MONOMER or MetaCyc_GIXT_1114_MONOMER or MetaCyc_GIXT_1213_MONOMER or MetaCyc_GIXT_2755_MONOMER

578. MNXR64074_i, EC 1.1.1.100
   H(+) + a cis,cis-delta21,39-3-oxo-C58:2-[acp] + NADPH <=> a cis,cis-delta21,39-3-hydroxyC58:2-[acp] + NADP(+)  (intracellular)
   Genes: MetaCyc_GIXT_960_MONOMER or MetaCyc_GIXT_1602_MONOMER or MetaCyc_GIXT_2108_MONOMER or MetaCyc_GIXT_1114_MONOMER or MetaCyc_GIXT_1213_MONOMER or MetaCyc_GIXT_2755_MONOMER

579. MNXR64085_i, EC 1.1.1.100
   H(+) + a cis,cis-delta11,29-3-oxo-C48:2-[acp] + NADPH <=> a cis,cis-delta11,29-3-hydroxy C48:2-[acp] + NADP(+)  (intracellular)
   Genes: MetaCyc_GIXT_960_MONOMER or MetaCyc_GIXT_1602_MONOMER or MetaCyc_GIXT_2108_MONOMER or MetaCyc_GIXT_1114_MONOMER or MetaCyc_GIXT_1213_MONOMER or MetaCyc_GIXT_2755_MONOMER

580. MNXR64091_i, EC 1.1.1.100
   H(+) + a cis,cis-delta19,31-3-oxo-C50:2-[acp] + NADPH <=> a cis,cis-delta19,31-3-hydroxyC50:2-[acp] + NADP(+)  (intracellular)
   Genes: MetaCyc_GIXT_960_MONOMER or MetaCyc_GIXT_1602_MONOMER or MetaCyc_GIXT_2108_MONOMER or MetaCyc_GIXT_1114_MONOMER or MetaCyc_GIXT_1213_MONOMER or MetaCyc_GIXT_2755_MONOMER

581. MNXR20965_i, EC 1.1.1.100
   H(+) + a 3-oxo-cis-Δ7-tetradecenoyl-[acp] + NADPH <=> a 3R-hydroxy cis Δ7-tetradecenoyl-[acp] + NADP(+)  (intracellular)
   Genes: MetaCyc_GIXT_960_MONOMER or MetaCyc_GIXT_1602_MONOMER or MetaCyc_GIXT_2108_MONOMER or MetaCyc_GIXT_1114_MONOMER or MetaCyc_GIXT_1213_MONOMER or MetaCyc_GIXT_2755_MONOMER

582. MNXR20966_i, EC 4.2.1.59
   a 3R-hydroxy cis Δ7-tetradecenoyl-[acp] <=> a trans-Δ3-cis-Δ7-tetradecenoyl-[acp] + H2O  (intracellular)

583. MNXR23892_i, EC 1.1.1.100
   H(+) + a 3-oxo-cis-vaccenoyl-[acp] + NADPH <=> a (R)-3-hydroxy-cis-vaccenoyl-[acp] + NADP(+)  (intracellular)
   Genes: MetaCyc_GIXT_960_MONOMER or MetaCyc_GIXT_1602_MONOMER or MetaCyc_GIXT_2108_MONOMER

584. MNXR23893_i, EC 4.2.1.59
   a (R)-3-hydroxy-cis-vaccenoyl-[acp] <=> a cis-vaccen-2-enoyl-[acp] + H2O  (intracellular)

585. MNXR64031_i, EC 1.1.1.100
   H(+) + a cis,cis-delta13,25-3-oxo-C44:2-[acp] + NADPH <=> a cis,cis-delta13,25-3-hydroxyC44:2-[acp] + NADP(+)  (intracellular)
   Genes: MetaCyc_GIXT_960_MONOMER or MetaCyc_GIXT_1602_MONOMER or MetaCyc_GIXT_2108_MONOMER or MetaCyc_GIXT_1114_MONOMER or MetaCyc_GIXT_1213_MONOMER or MetaCyc_GIXT_2755_MONOMER

586. MNXR64021_i, EC 1.1.1.100
   H(+) + a cis-delta11-3-oxo-C30:1-[acp] + NADPH <=> a cis-delta11-3-hydroxyC30:1-[acp] + NADP(+)  (intracellular)
   Genes: MetaCyc_GIXT_960_MONOMER or MetaCyc_GIXT_1602_MONOMER or MetaCyc_GIXT_2108_MONOMER

587. MNXR64079_i, EC 1.1.1.100
   H(+) + a cis,cis-delta17,29-3-oxo-C48:2-[acp] + NADPH <=> a cis,cis-delta17,29-3-hydroxyC48:2-[acp] + NADP(+)  (intracellular)
   Genes: MetaCyc_GIXT_960_MONOMER or MetaCyc_GIXT_1602_MONOMER or MetaCyc_GIXT_2108_MONOMER or MetaCyc_GIXT_1114_MONOMER or MetaCyc_GIXT_1213_MONOMER or MetaCyc_GIXT_2755_MONOMER

588. MNXR21506_i, EC 1.1.1.100
   H(+) + a 3-oxo-glutaryl-[acp] methyl ester + NADPH <=> a 3R-hydroxyglutaryl-[acp] methyl ester + NADP(+)  (intracellular)
   Genes: MetaCyc_GIXT_960_MONOMER or MetaCyc_GIXT_1602_MONOMER or MetaCyc_GIXT_2108_MONOMER

589. MNXR23888_i, EC 1.1.1.100
   H(+) + a 3-oxo-petroslinoyl-[acp] + NADPH <=> a (R)-3-hydroxypetroselinoyl-[acp] + NADP(+)  (intracellular)
   Genes: MetaCyc_GIXT_960_MONOMER or MetaCyc_GIXT_1602_MONOMER or MetaCyc_GIXT_2108_MONOMER

590. MNXR23889_i, EC 4.2.1.-
   a petrosel-2-enoyl-[acp] + H2O <=> a (R)-3-hydroxypetroselinoyl-[acp]  (intracellular)

591. MNXR64059_i, EC 1.1.1.100
   H(+) + a cis,cis-delta19,37-3-oxo-C56:2-[acp] + NADPH <=> a cis,cis-delta19,37-3-hydroxy-C56:2-[acp] + NADP(+)  (intracellular)
   Genes: MetaCyc_GIXT_960_MONOMER or MetaCyc_GIXT_1602_MONOMER or MetaCyc_GIXT_2108_MONOMER or MetaCyc_GIXT_1114_MONOMER or MetaCyc_GIXT_1213_MONOMER or MetaCyc_GIXT_2755_MONOMER

592. MNXR64065_i, EC 1.1.1.100
   H(+) + a cis,cis-delta15,27-3-oxo-C46:2-[acp] + NADPH <=> a cis,cis-delta15,27-3-hydroxyC46:2-[acp] + NADP(+)  (intracellular)
   Genes: MetaCyc_GIXT_960_MONOMER or MetaCyc_GIXT_1602_MONOMER or MetaCyc_GIXT_2108_MONOMER or MetaCyc_GIXT_1114_MONOMER or MetaCyc_GIXT_1213_MONOMER or MetaCyc_GIXT_2755_MONOMER

593. MNXR64073_i, EC 1.1.1.100
   H(+) + a cis,cis-delta9,27-3-oxo-C46:2-[acp] + NADPH <=> a cis,cis-delta9,27-3-hydroxyC46:2-[acp] + NADP(+)  (intracellular)
   Genes: MetaCyc_GIXT_960_MONOMER or MetaCyc_GIXT_1602_MONOMER or MetaCyc_GIXT_2108_MONOMER or MetaCyc_GIXT_1114_MONOMER or MetaCyc_GIXT_1213_MONOMER or MetaCyc_GIXT_2755_MONOMER

594. MNXR64011_i, EC 1.1.1.100
   H(+) + a cis,cis-delta13,31-3-oxo-C50:2-[acp] + NADPH <=> a cis,cis-delta13,31-3-hydroxy C50:2-[acp] + NADP(+)  (intracellular)
   Genes: MetaCyc_GIXT_960_MONOMER or MetaCyc_GIXT_1602_MONOMER or MetaCyc_GIXT_2108_MONOMER or MetaCyc_GIXT_1114_MONOMER or MetaCyc_GIXT_1213_MONOMER or MetaCyc_GIXT_2755_MONOMER

595. benzoyl-CoA,NADPH:oxygen oxidoreductase (2,3-hydroxylating) (MNXR9020_i), EC 1.14.12.21
   H(+) + benzoyl-CoA + dioxygen + NADPH <=> 2,3-dihydroxy-2,3-dihydrobenzoyl-CoA(4-) + NADP(+)  (intracellular)
   Genes: MetaCyc_GIXT_1969_MONOMER or MetaCyc_GIXT_1970_MONOMER or MetaCyc_GIXT_1971_MONOMER

596. MNXR64037_i, EC 1.1.1.100
   H(+) + a cis,cis-delta9,21-3-oxo-C40:2-[acp] + NADPH <=> a cis,cis-delta9,21-3-hydroxyC40:2-[acp] + NADP(+)  (intracellular)
   Genes: MetaCyc_GIXT_960_MONOMER or MetaCyc_GIXT_1602_MONOMER or MetaCyc_GIXT_2108_MONOMER or MetaCyc_GIXT_1114_MONOMER or MetaCyc_GIXT_1213_MONOMER or MetaCyc_GIXT_2755_MONOMER

597. MNXR63284_i, EC 1.1.1.36
   H(+) + NADPH + acetoacetyl-CoA <=> (R)-3-hydroxybutanoyl-CoA(4-) + NADP(+)  (intracellular)
   Genes: MetaCyc_GIXT_1243_MONOMER

598. MNXR64025_i, EC 1.1.1.100
   H(+) + a cis,cis-delta17,35-3-oxo-C54:2-[acp] + NADPH <=> a cis,cis-delta17,35-3-hydroxyC54:2-[acp] + NADP(+)  (intracellular)
   Genes: MetaCyc_GIXT_960_MONOMER or MetaCyc_GIXT_1602_MONOMER or MetaCyc_GIXT_2108_MONOMER or MetaCyc_GIXT_1114_MONOMER or MetaCyc_GIXT_1213_MONOMER or MetaCyc_GIXT_2755_MONOMER

599. MNXR64058_i, EC 1.1.1.100
   H(+) + a cis,cis-delta5,17-3-oxo-C36:2-[acp] + NADPH <=> a cis,cis-delta5,17-3-hydroxyC36:2[acp] + NADP(+)  (intracellular)
   Genes: MetaCyc_GIXT_960_MONOMER or MetaCyc_GIXT_1602_MONOMER or MetaCyc_GIXT_2108_MONOMER or MetaCyc_GIXT_1114_MONOMER or MetaCyc_GIXT_1213_MONOMER or MetaCyc_GIXT_2755_MONOMER

600. MNXR64075_i, EC 1.1.1.100
   H(+) + a cis,cis-delta11,23-3-oxo-C42:2-[acp] + NADPH <=> a cis,cis-delta11,23-3-hydroxyC42:2-[acp] + NADP(+)  (intracellular)
   Genes: MetaCyc_GIXT_960_MONOMER or MetaCyc_GIXT_1602_MONOMER or MetaCyc_GIXT_2108_MONOMER or MetaCyc_GIXT_1114_MONOMER or MetaCyc_GIXT_1213_MONOMER or MetaCyc_GIXT_2755_MONOMER

601. MNXR63636_i, EC 1.2.1.76
   H(+) + NADPH + succinyl-CoA <=> CoA + 4-oxobutanoate + NADP(+)  (intracellular)
   Genes: MetaCyc_GIXT_968_MONOMER

602. MNXR24314_i, EC 1.1.1.-
   H(+) + 3-hydroxypropanal + NADPH <=> propane-1,3-diol + NADP(+)  (intracellular)
   Genes: MetaCyc_GIXT_1928_MONOMER

603. MNXR62047_i, EC 2.3.1.74
   3 H(+) + 4-coumaroyl-CoA + 3 malonyl-CoA <=> 4 CoA + 2',4,4',6'-tetrahydroxychalcone + 3 CO(2)  (intracellular)
   Genes: MetaCyc_GIXT_1474_MONOMER

604. R03758 (MNXR731_i), EC 1.1.1.103
   2 H(+) + L-2-amino-3-oxobutanoate <=> ammonioacetone + CO(2)  (intracellular)

605. MNXR24112_i, EC 1.2.4.1
   H(+) + pyruvate + a [pyruvate dehydrogenase E2 protein] N6-lipoyl-L-lysine <=> CO(2) + a [pyruvate dehydrogenase E2 protein] N6-S-acetyldihydrolipoyl-L-lysine  (intracellular)
   Genes: MetaCyc_GIXT_691_MONOMER or MetaCyc_GIXT_994_MONOMER or MetaCyc_GIXT_995_MONOMER or MetaCyc_GIXT_3235_MONOMER

606. MNXR62612_i
   Thiamine diphosphate + a [pyruvate dehydrogenase E2 protein] N6-S-acetyldihydrolipoyl-L-lysine <=> a [pyruvate dehydrogenase E2 protein] N6-lipoyl-L-lysine + 2-Hydroxyethyl-ThPP  (intracellular)
   Genes: MetaCyc_GIXT_691_MONOMER or MetaCyc_GIXT_994_MONOMER or MetaCyc_GIXT_995_MONOMER or MetaCyc_GIXT_3235_MONOMER

607. 2-Acetolactate pyruvate-lyase (carboxylating) (MNXR56370_i), EC 2.2.1.6
   pyruvate + 2-Hydroxyethyl-ThPP <=> H(+) + 2-acetyllactate + Thiamine diphosphate  (intracellular)
   Genes: GTNG_0348 or GTNG_1949 or GTNG_2589 or GTNG_2590

608. MNXR57101_i, EC 2.7.6.2
   H(+) + AMP + Thiamine diphosphate <=> ATP + thiamine(1+)  (intracellular)
   Genes: MetaCyc_GIXT_1103_MONOMER

609. MNXR5047_i, EC 3.1.3.2
   H2O + thiamine(1+) monophosphate(2-) <=> thiamine(1+) + phosphate  (intracellular)

610. MNXR20389_i, EC 1.4.4.2
   glycine + a [glycine-cleavage complex H protein] N6-lipoyl-L-lysine <=> a [glycine-cleavage complex H protein] N6-aminomethyldihydrolipoyl-L-lysine + CO(2)  (intracellular)
   Genes: MetaCyc_GIXT_2439_MONOMER or MetaCyc_GIXT_2440_MONOMER

611. MNXR20554_i, EC 1.2.4.4
   (S)-3-methyl-2-oxovalerate + an [apo BCAA dehydrogenase E2 protein] N6-lipoyl-L-lysine <=> [lipoamide acyltransferase] N6-S-[2-methylbutanoyl]dihydrolipoyl-L-lysine + CO(2)  (intracellular)
   Genes: MetaCyc_GIXT_996_MONOMER or MetaCyc_GIXT_2383_MONOMER

612. MNXR37192_i, EC 2.3.1.168
   2-methylbutanoyl-CoA + an [apo BCAA dehydrogenase E2 protein] N6-dihydrolipoyl-L-lysine <=> [lipoamide acyltransferase] N6-S-[2-methylbutanoyl]dihydrolipoyl-L-lysine + CoA  (intracellular)

613. MNXR62031_i, EC 4.1.1.41
   H(+) + (S)-methylmalonyl-CoA <=> CO(2) + propanoyl-CoA  (intracellular)
   Genes: MetaCyc_GIXT_1524_MONOMER or MetaCyc_GIXT_2370_MONOMER

614. MNXR61478_i, EC 2.3.3.5
   H2O + oxaloacetate + propanoyl-CoA <=> H(+) + CoA + (2S,3S)-2-methylcitrate(3-)  (intracellular)
   Genes: MetaCyc_GIXT_2737_MONOMER

615. MNXR63862_i, EC 4.1.1.41
   H(+) + (R)-methylmalonyl-CoA <=> CO(2) + propanoyl-CoA  (intracellular)
   Genes: MetaCyc_GIXT_1524_MONOMER or MetaCyc_GIXT_2370_MONOMER

616. (S)-3-methyl-2-oxopentanoate:NAD+ 2-oxidoreductase (CoA-methylbutanoylating) (MNXR32040_i), EC 1.2.1.-, 1.2.1.25
   CoA + (S)-3-methyl-2-oxovalerate + NAD(+) <=> NADH(2-) + CO(2) + 2-methylbutanoyl-CoA  (intracellular)
   Genes: MetaCyc_GIXT_997_MONOMER

617. MNXR61806_i, EC 3.4.24.32, 3.5.1.28
   H2O + peptidoglycan <=> N-acetylmuramate + a peptide  (intracellular)
   Genes: MetaCyc_GIXT_164_MONOMER or MetaCyc_GIXT_219_MONOMER or MetaCyc_GIXT_2882_MONOMER or MetaCyc_GIXT_3285_MONOMER

618. (S)-2-Hydroxy-acid:oxygen 2-oxidoreductase (MNXR14788_i), EC 1.1.3.15
   hydrogen peroxide + a 2-oxocarboxylate <=> a (2S)-2-hydroxycarboxylate + dioxygen  (intracellular)
   Genes: MetaCyc_GIXT_416_MONOMER

619. MNXR63548_i, EC 1.14.14.9
   H(+) + H2O + (3,4-dihydroxyphenyl)acetate + FAD <=> H(+) + FADH2 + dioxygen + 4-hydroxyphenylacetate  (intracellular)
   Genes: MetaCyc_GIXT_3087_MONOMER

620. superoxide:superoxide oxidoreductase (MNXR4893_i), EC 1.15.1.1
   2 H(+) + 2 superoxide <=> hydrogen peroxide + dioxygen  (intracellular)
   Genes: MetaCyc_GIXT_2293_MONOMER or MetaCyc_GIXT_2477_MONOMER or MetaCyc_GIXT_2979_MONOMER

621. MNXR22261_i, EC 1.4.3.19
   H(+) + 2-iminoacetate + hydrogen peroxide <=> glycine + dioxygen  (intracellular)
   Genes: MetaCyc_GIXT_608_MONOMER

622. MNXR37809_i, EC 1.13.11.11, 1.13.11.52
   2 H(+) + dioxygen + L-tryptophan zwitterion <=> N-formylkynurenine  (intracellular)
   Genes: MetaCyc_GIXT_3264_MONOMER

623. MNXR49242_i, EC 1.3.5.2
   orotate + an electron-transfer-related quinol <=> (S)-dihydroorotate + an electron-transfer-related quinone  (intracellular)
   Genes: MetaCyc_GIXT_1082_MONOMER

624. MNXR24226_i
   H(+) + NH4(+) <=> NH4(+)  (intracellular)

625. pyridoxal 5'-phosphate synthase (glutamine hydrolyzing) (MNXR57584_i), EC 4.3.3.6
   H(+) + pyridoxal 5'-phosphate + 4 H2O + phosphate <=> NH4(+) + D-glyceraldehyde 3-phosphate + D-ribose 5-phosphate  (intracellular)
   Genes: MetaCyc_GIXT_16_MONOMER

626. pyridoxal 5'-phosphate synthase (glutamine hydrolyzing) (MNXR59040_i), EC 4.3.3.6
   H(+) + pyridoxal 5'-phosphate + 3 H2O + L-glutamate + phosphate <=> L-glutamine zwitterion + D-glyceraldehyde 3-phosphate + D-ribose 5-phosphate  (intracellular)
   Genes: MetaCyc_GIXT_16_MONOMER

627. MNXR63001_i
   L-glutamate + N-acetylglutaminylglutamine amide <=> L-glutamine zwitterion + N-acetylglutaminylglutamine  (intracellular)
   Genes: MetaCyc_GIXT_17_MONOMER

628. MNXR63000_i
   H(+) + CoA + H2O + N-acetylglutaminylglutamine <=> acetyl-CoA(4-) + 2 L-glutamine zwitterion  (intracellular)

629. MNXR63875_i, EC 6.4.1.2
   a biotinylated [BCCP dimer] + malonyl-CoA <=> a carboxylated-biotinylated [BCCP dimer] + acetyl-CoA(4-)  (intracellular)
   Genes: MetaCyc_GIXT_1520_MONOMER or MetaCyc_GIXT_1521_MONOMER or MetaCyc_GIXT_2407_MONOMER or MetaCyc_GIXT_2408_MONOMER or MetaCyc_GIXT_2742_MONOMER or MetaCyc_GIXT_2743_MONOMER

630. MNXR22346_i, EC 3.1.2.-
   H2O + 3-[(3aS,4S,5R,7aS)-5-hydroxy-7a-methyl-1-oxo-octahydro-1H-inden-4-yl]-3-oxopropanoyl-CoA <=> H(+) + 3-[(3aS,4S,5R,7aS)-5-hydroxy-7a-methyl-1-oxo-octahydro-1H-indene-4-carboxylate + acetyl-CoA(4-)  (intracellular)

631. MNXR63950_i, EC 2.3.1.16, 2.3.1.n11
   CoA + 3-oxo-5,6-dehydrosuberyl-CoA <=> acetyl-CoA(4-) + 2,3-dehydroadipyl-CoA  (intracellular)
   Genes: MetaCyc_GIXT_1994_MONOMER

632. MNXR63951_i, EC 4.2.1.17
   H2O + 2,3-dehydroadipyl-CoA <=> 3-hydroxyadipyl-CoA  (intracellular)
   Genes: MetaCyc_GIXT_1043_MONOMER or MetaCyc_GIXT_1603_MONOMER or MetaCyc_GIXT_1968_MONOMER or MetaCyc_GIXT_1974_MONOMER or MetaCyc_GIXT_1997_MONOMER or MetaCyc_GIXT_1998_MONOMER or MetaCyc_GIXT_3055_MONOMER or MetaCyc_GIXT_1523_MONOMER or MetaCyc_GIXT_1902_MONOMER or MetaCyc_GIXT_2692_MONOMER

633. MNXR63203_i
   H(+) + 3-hydroxyadipyl-CoA <=> 3,6-lactone of 3-hydroxyadinyl-CoA + H2O  (intracellular)

634. MNXR63213_i, EC 2.3.1.174
   CoA + 3-oxoadipyl-CoA(5-) <=> acetyl-CoA(4-) + succinyl-CoA  (intracellular)
   Genes: MetaCyc_GIXT_1994_MONOMER

635. MNXR21402_i
   N-acetylmuramoyl-L-alanyl-D-isoglutaminyl-N-(β-D-asparatyl)-L-lysyl-D-alanine-diphosphoundecaprenyl-N-acetylglucosamine + NH4(+) <=> N-acetylmuramoyl-L-alanyl-D-isoglutaminyl-N-(β-D-asparaginyl)-L-lysyl-D-alanine-diphosphoundecaprenyl-N-acetylglucosamine + H2O  (intracellular)

636. MNXR62355_i, EC 2.4.1.129
   H(+) + a peptidoglycan dimer (tetrapeptide) + Undecaprenyl diphosphate <=> 2 N-acetylmuramoyl-L-alanyl-D-isoglutaminyl-N-(β-D-asparaginyl)-L-lysyl-D-alanine-diphosphoundecaprenyl-N-acetylglucosamine  (intracellular)

637. MNXR21404_i
   H(+) + N-acetylmuramoyl-L-alanyl-D-glutamyl-L-lysyl-D-alanine-diphosphoundecaprenyl-N-acetylglucosamine + NH4(+) <=> H(+) + N-acetylmuramoyl-L-alanyl-D-isoglutaminyl-L-lysyl-D-alanyl-diphosphoundecaprenyl-N-acetylglucosamine + H2O  (intracellular)

638. MNXR21403_i, EC 6.3.1.12
   H(+) + N-acetylmuramoyl-L-alanyl-D-isoglutaminyl-N-(β-D-asparatyl)-L-lysyl-D-alanine-diphosphoundecaprenyl-N-acetylglucosamine + ADP + phosphate <=> N-acetylmuramoyl-L-alanyl-D-isoglutaminyl-L-lysyl-D-alanyl-diphosphoundecaprenyl-N-acetylglucosamine + ATP + D-aspartate(1-)  (intracellular)

639. MNXR62348_i, EC 3.4.16.4
   a peptidoglycan dimer (meso-diaminopimelate containing) + 2 H2O <=> a peptidoglycan with D,D cross-links (meso-diaminopimelate containing) + 2 D-alanine zwitterion + Undecaprenyl diphosphate  (intracellular)
   Genes: MetaCyc_GIXT_15_MONOMER or MetaCyc_GIXT_2292_MONOMER or MetaCyc_GIXT_2320_MONOMER

640. MNXR62358_i, EC 3.4.16.4
   H(+) + a peptidoglycan with D,D cross-link (E. faecium) + 4 D-alanine zwitterion + Undecaprenyl diphosphate <=> 2 a peptidoglycan dimer (E. faeciums) + 3 H2O  (intracellular)
   Genes: MetaCyc_GIXT_15_MONOMER or MetaCyc_GIXT_2292_MONOMER or MetaCyc_GIXT_2320_MONOMER

641. MNXR62278_i, EC 3.4.16.4
   H(+) + a peptidoglycan with D,D cross-link (S. aureus) + 4 D-alanine zwitterion + Undecaprenyl diphosphate <=> 2 a peptidoglycan dimer (S. aureus) + 3 H2O  (intracellular)
   Genes: MetaCyc_GIXT_15_MONOMER or MetaCyc_GIXT_2292_MONOMER or MetaCyc_GIXT_2320_MONOMER

642. MNXR35070_i, EC 3.4.17.14
   D-alanine zwitterion + UDP-N-acetylmuramoyl-L-alanyl-γ-D-glutamyl-L-lysyl-D-alanine <=> UDP-N-acetylmuramoyl-L-alanyl-gamma-D-glutamyl-L-lysyl-D-alanyl-D-alanine(3-) + H2O  (intracellular)
   Genes: MetaCyc_GIXT_2292_MONOMER or MetaCyc_GIXT_2320_MONOMER

643. MNXR26369_i, EC 6.3.2.10
   H(+) + UDP-N-acetylmuramoyl-L-alanyl-gamma-D-glutamyl-L-lysyl-D-alanyl-D-alanine(3-) + ADP + phosphate <=> ATP + D-alanyl-D-alanine + UDP-N-acetylmuramoyl-L-alanyl-D-gamma-glutamyl-L-lysine(3-)  (intracellular)
   Genes: MetaCyc_GIXT_231_MONOMER

644. D-Ala-D-Ala dipeptidase (MNXR612_i), EC 3.4.13.22, 3.4.17.14
   H2O + D-alanyl-D-alanine <=> 2 D-alanine zwitterion  (intracellular)
   Genes: MetaCyc_GIXT_1308_MONOMER

645. MNXR19851_i, EC 3.4.16.4
   D-alanine zwitterion + a N-acetylglucosamine--N-acetylmuramyl-(tetrapeptide) pyrophosphoryl-undecaprenol <=> a lipid II + H2O  (intracellular)
   Genes: MetaCyc_GIXT_15_MONOMER or MetaCyc_GIXT_2292_MONOMER or MetaCyc_GIXT_2320_MONOMER

646. MNXR21182_i
   4 H2O + 2 a peptidoglycan dimer (mycobacteria) <=> H(+) + a peptidoglycan with D,D cross-links (mycobacteria) + 4 D-alanine zwitterion + ω, mono-trans,octa-cis-decaprenyl diphosphate  (intracellular)

647. MNXR21372_i, EC 2.4.1.-
   H(+) + ω, mono-trans,octa-cis-decaprenyl diphosphate + a peptidoglycan dimer (mycobacteria) <=> 2 N-acetylglucosamine--N-acetylmuramyl-(pentapeptide) pyrophosphoryl-decaprenol  (intracellular)

648. MNXR21181_i
   4 H2O + 2 a peptidoglycan dimer (mycobacteria) <=> H(+) + a peptidoglycan with L,D cross-links (mycobacteria) + 4 D-alanine zwitterion + ω, mono-trans,octa-cis-decaprenyl diphosphate  (intracellular)

649. MNXR62356_i, EC 3.4.16.-
   H(+) + a peptidoglycan tetramer with L,D cross-links (L-lys-D-Asn-L-Lys) + 4 D-alanine zwitterion + Undecaprenyl diphosphate <=> 2 a peptidoglycan dimer (tetrapeptide) + 3 H2O  (intracellular)

650. MNXR61525_i, EC 2.4.1.129
   undecaprenyldiphosphonato-N-acetyl-(N-acetylglucosaminyl)muramoyl-L-alanyl-gamma-D-glutamyl-L-lysyl-D-alanyl-D-alanine + peptidoglycan <=> peptidoglycan + Undecaprenyl diphosphate  (intracellular)
   Genes: MetaCyc_GIXT_2181_MONOMER

651. MNXR63920_i, EC 2.4.1.129
   H(+) + a peptidoglycan dimer (meso-diaminopimelate containing) + Undecaprenyl diphosphate <=> 2 N-acetylmuramoyl-L-alanyl-D-glutamyl-meso-2,6-diaminopimelyl-D-alanyl-D-alanine-diphosphoundecaprenyl-N-acetylglucosamine  (intracellular)
   Genes: MetaCyc_GIXT_1051_MONOMER

652. MNXR62674_i, EC 1.8.4.9
   3 H(+) + selenous acid + AMP + glutathione disulfide(2-) <=> 2 H(+) + adenosine 5'-phosphoselenate + 2 glutathione  (intracellular)

653. MNXR63158_i, EC 2.5.1.18
   glutathione + 4-hydroxynon-2-enal <=> 4-hydroxy-2-nonenal-glutathione conjugate  (intracellular)
   Genes: MetaCyc_GIXT_3588_MONOMER

654. MNXR61974_i, EC 2.5.1.18
   H(+) + 2,4-dinitrophenyl-S-glutathione + Cl(-) <=> 1-chloro-2,4-dinitrobenzene + glutathione  (intracellular)
   Genes: MetaCyc_GIXT_3588_MONOMER

655. MNXR20437_i, EC 2.5.1.18
   glutathione + RX <=> HX + a glutathione-toxin conjugate  (intracellular)
   Genes: MetaCyc_GIXT_3588_MONOMER

656. S-(2-Hydroxyacyl)glutathione hydrolase (MNXR59599_i), EC 3.1.2.6
   H2O + S-(2-hydroxyacyl)glutathione <=> glutathione + 2-hydroxy carboxylate  (intracellular)
   Genes: MetaCyc_GIXT_2455_MONOMER

657. O3-Acetyl-L-serine acetate-lyase (adding hydrogen sulfide) (MNXR15376_i), EC 2.5.1.47
   2 H(+) + acetate + L-selenocysteine zwitterion <=> H(+) + O-acetyl-L-serine zwitterion + hydrogen selenide  (intracellular)
   Genes: MetaCyc_GIXT_77_MONOMER or MetaCyc_GIXT_1445_MONOMER

658. acyl-ACP:sn-glycerol-3-phosphate 1-O-acyltransferase (MNXR61130_i), EC 2.3.1.15
   sn-glycerol 3-phosphate(2-) + acyl-[acyl-carrier protein] <=> 1-acyl-sn-glycerol 3-phosphate + holo-[acyl-carrier protein]  (intracellular)
   Genes: MetaCyc_GIXT_1112_MONOMER or MetaCyc_GIXT_1741_MONOMER

659. RXN3O-5304
   a stearoyl-[acp] + CoA <=> stearoyl-CoA(4-) + holo-[acyl-carrier protein]  (intracellular)
   Genes: MetaCyc_GIXT_647_MONOMER or MetaCyc_GIXT_1239_MONOMER or MetaCyc_GIXT_1428_MONOMER or MetaCyc_GIXT_1519_MONOMER

660. MNXR62726_i, EC 6.2.1.3
   diphosphate(3-) + AMP + eicosapentaenoyl-CoA <=> CoA + all-cis-5,8,11,14,17-icosapentaenoate + ATP  (intracellular)
   Genes: MetaCyc_GIXT_964_MONOMER or MetaCyc_GIXT_1409_MONOMER or MetaCyc_GIXT_2694_MONOMER or MetaCyc_GIXT_2763_MONOMER

661. MNXR62670_i, EC 6.2.1.3
   2 H(+) + 3-oxocholest-4-en-26-oate + CoA + ATP <=> diphosphate(3-) + AMP + 3-oxocholest-4-en-26-oyl-CoA  (intracellular)
   Genes: MetaCyc_GIXT_964_MONOMER or MetaCyc_GIXT_1409_MONOMER or MetaCyc_GIXT_2694_MONOMER or MetaCyc_GIXT_2763_MONOMER

662. MNXR55347_i, EC 6.2.1.3
   diphosphate(3-) + AMP + α-linolenoyl-CoA <=> CoA + ATP + alpha-linolenate  (intracellular)
   Genes: MetaCyc_GIXT_964_MONOMER or MetaCyc_GIXT_1409_MONOMER or MetaCyc_GIXT_2694_MONOMER or MetaCyc_GIXT_2763_MONOMER

663. MNXR22341_i, EC 6.2.1.3
   diphosphate(3-) + AMP + 3-[(3aS,4S,7aS)-7a-methyl-1,5-dioxo-octahydro-1H-inden-4-yl]propanoyl-CoA <=> CoA + ATP + 9,17-dioxo-1,2,3,4,10,19-hexanorandrostan-5-oate  (intracellular)
   Genes: MetaCyc_GIXT_964_MONOMER or MetaCyc_GIXT_1409_MONOMER or MetaCyc_GIXT_2694_MONOMER or MetaCyc_GIXT_2763_MONOMER

664. MNXR64141_i, EC 6.2.1.-
   diphosphate(3-) + AMP + a 3-methyl-branched 2,3,4-saturated fatty acyl-CoA <=> CoA + ATP + a 3-methyl-branched 2,3,4-saturated fatty acid  (intracellular)
   Genes: MetaCyc_GIXT_964_MONOMER or MetaCyc_GIXT_1409_MONOMER or MetaCyc_GIXT_2694_MONOMER or MetaCyc_GIXT_2763_MONOMER

665. MNXR2015_i, EC 6.2.1.3
   diphosphate(3-) + AMP + linoleoyl-CoA(4-) <=> CoA + linoleate + ATP  (intracellular)
   Genes: MetaCyc_GIXT_964_MONOMER or MetaCyc_GIXT_1409_MONOMER or MetaCyc_GIXT_2694_MONOMER or MetaCyc_GIXT_2763_MONOMER

666. RXN66-483
   a 2-methyl branched 2,3,4-saturated fatty acid: + CoA + ATP <=> a 2-methyl branched 2,3,4-saturated fatty acyl-CoA: + diphosphate(3-) + AMP  (intracellular)
   Genes: MetaCyc_GIXT_964_MONOMER or MetaCyc_GIXT_1409_MONOMER or MetaCyc_GIXT_2694_MONOMER or MetaCyc_GIXT_2763_MONOMER

667. MNXR2041_i, EC 6.2.1.2, 6.2.1.3
   diphosphate(3-) + AMP + octanoyl-CoA(4-) <=> CoA + ATP + octanoate  (intracellular)
   Genes: MetaCyc_GIXT_964_MONOMER or MetaCyc_GIXT_1409_MONOMER or MetaCyc_GIXT_2694_MONOMER or MetaCyc_GIXT_2763_MONOMER

668. MNXR20784_i, EC 6.3.4.5
   H(+) + canavaninosuccinate + diphosphate(3-) + AMP <=> O-ureidohomoserine + ATP + L-aspartate(1-)  (intracellular)
   Genes: MetaCyc_GIXT_2759_MONOMER

669. MNXR23556_i, EC 2.1.3.-
   carbamoyl phosphate(2-) + L-canaline <=> O-ureidohomoserine + phosphate  (intracellular)
   Genes: MetaCyc_GIXT_747_MONOMER

670. MNXR63945_i, EC 3.1.7.2
   H(+) + diphosphate(3-) + GTP <=> H(+) + guanosine 3'-diphosphate 5'-triphosphate + H2O  (intracellular)
   Genes: MetaCyc_GIXT_2586_MONOMER

671. MNXR24114_i, EC 2.7.7.63
   H(+) + an apo glycine-cleavage complex H protein + lipoate + ATP <=> diphosphate(3-) + AMP + a [glycine-cleavage complex H protein] N6-lipoyl-L-lysine  (intracellular)
   Genes: MetaCyc_GIXT_2435_MONOMER or MetaCyc_GIXT_3452_MONOMER

672. MNXR62752_i, EC 2.3.1.200
   a [lipoyl-carrier protein] N6-lipoyl-L-lysine + glycine cleavage system lipoyl carrier <=> a [glycine-cleavage complex H protein] N6-lipoyl-L-lysine + lipoylprotein  (intracellular)

673. MNXR62758_i, EC 2.7.7.63
   AMP + a [glycine-cleavage complex H protein] N6-lipoyl-L-lysine <=> an apo glycine-cleavage complex H protein + lipoyl-AMP(1-)  (intracellular)
   Genes: MetaCyc_GIXT_2435_MONOMER or MetaCyc_GIXT_3452_MONOMER

674. MNXR63595_i, EC 2.7.7.63
   AMP + a [lipoyl-carrier protein] N6-lipoyl-L-lysine <=> lipoyl-AMP(1-) + lipoylprotein  (intracellular)
   Genes: MetaCyc_GIXT_2435_MONOMER or MetaCyc_GIXT_3452_MONOMER

675. MNXR62751_i, EC 3.5.1.-
   H2O + a [lipoyl-carrier protein] N6-lipoyl-L-lysine <=> lipoate + lipoylprotein  (intracellular)

676. MNXR55232_i
   2-Amino-4-hydroxy-6-hydroxymethyl-7,8-dihydropteridine diphosphate + 4-(β-D-ribofuranosyl)aminobenzene-5'-phosphate <=> 2 H(+) + diphosphate(3-) + 7,8-H2pterin-6-yl-methyl-4-(β-D-ribofuranosyl)aminobenzene 5'-phosphate  (intracellular)
   Genes: MetaCyc_GIXT_81_MONOMER

677. MNXR63935_i, EC 2.5.1.75
   Dimethylallyl diphosphate + polynucleotide <=> diphosphate(3-) + a tRNA containing N6-dimethylallyladenosine  (intracellular)
   Genes: MetaCyc_GIXT_1236_MONOMER

678. MNXR24126_i
   diphosphate(3-) + AMP + a tRNA 2-thiouridine34 + a [TusE sulfur carrier protein]-L-cysteine <=> a tRNA uridine34 + a [TusE sulfur carrier protein]-S-sulfanylcysteine + ATP  (intracellular)
   Genes: MetaCyc_GIXT_2573_MONOMER

679. MNXR9881_i, EC 3.6.1.5
   2 H2O + CTP(3-) <=> H(+) + 2 H(+) + CMP + 2 phosphate  (intracellular)

680. MNXR24028_i, EC 1.20.4.1
   H2O + arsenite(1-) + an oxidized glutaredoxin <=> a reduced glutaredoxin + arsenate(2-)  (intracellular)
   Genes: MetaCyc_GIXT_1672_MONOMER or MetaCyc_GIXT_3052_MONOMER

681. MNXR37677_i, EC 2.4.2.1
   purine ribonucleoside + arsenate(2-) <=> ribose-1-arsenate + purine nucleobase  (intracellular)
   Genes: MetaCyc_GIXT_1499_MONOMER or MetaCyc_GIXT_2322_MONOMER